A KEGG organism pathway
Organism: Methylomonas stagni (Prokaryotes > Bacteria > other Gammaproteobacteria > Methylomonas)
Derived from the reference map by orthology, which does not show that the pathway is active here.
Only part of this genome's gene assignments is listed here.

Reaction sequence 1 (genes listed for only part of it):
(1) Glycine + Lipoylprotein => [Protein]-S8-aminomethyldihydrolipoyllysine + CO2. Reaction R03425.
(2) [Protein]-S8-aminomethyldihydrolipoyllysine + Tetrahydrofolate <=> Dihydrolipoylprotein + 5,10-Methylenetetrahydrofolate + Ammonia (R04125, EC 2.1.2.10). Catalysed by glycine cleavage system T protein (aminomethyltransferase): gcvT (ACP4CD_04270).
(3) Dihydrolipoylprotein => Lipoylprotein. Dihydrolipoylprotein + NAD+ <=> Lipoylprotein + NADH + H+ (R03815, EC 1.8.1.4). Catalysed by dihydrolipoyl dehydrogenase: lpdA (ACP4CD_16485).
(4) From the substrate of step 2: Glycine + Tetrahydrofolate => Ammonia + 5,10-Methylenetetrahydrofolate. Glycine + Tetrahydrofolate + NAD+ <=> 5,10-Methylenetetrahydrofolate + Ammonia + CO2 + NADH + H+ (R01221, EC 1.4.1.27). Catalysed by dihydrolipoyl dehydrogenase: lpdA; glycine cleavage system T protein (aminomethyltransferase): gcvT.

Further reactions:
- (R)-Methylmalonyl-CoA <=> Succinyl-CoA (R00833, EC 5.4.99.2). Catalysed by methylmalonyl-CoA mutase: scpA (ACP4CD_15955).
- Succinate <=> Succinyl-CoA. ATP + Succinate + CoA <=> ADP + Orthophosphate + Succinyl-CoA (R00405, EC 6.2.1.5). Catalysed by succinyl-CoA synthetase alpha subunit: sucD (ACP4CD_14060).
- Formylmethanofuran => 5-Formyl-5,6,7,8-tetrahydromethanopterin. Formylmethanofuran + 5,6,7,8-Tetrahydromethanopterin <=> Methanofuran + 5-Formyl-5,6,7,8-tetrahydromethanopterin (R03390, EC 2.3.1.101). Catalysed by formylmethanofuran--tetrahydromethanopterin N-formyltransferase: fhcD (ACP4CD_11080).
- Acetate => Acetyl-CoA. ATP + Acetate + CoA <=> AMP + Diphosphate + Acetyl-CoA (R00235, EC 6.2.1.1). Catalysed by acetyl-CoA synthetase: acs (ACP4CD_05950).
- D-Ribulose 5-phosphate + Formaldehyde <=> D-arabino-Hex-3-ulose 6-phosphate (R05338, EC 4.1.2.43). Catalysed by 3-hexulose-6-phosphate synthase: hxlA (ACP4CD_14810), hxlA (ACP4CD_19995).
- O-Acetyl-L-serine + Hydrogen sulfide => L-Cysteine. O-Acetyl-L-serine + Hydrogen sulfide <=> L-Cysteine + Acetate (R00897, EC 2.5.1.47). Catalysed by cysteine synthase: cysK (ACP4CD_05895).
- Pyruvate => Acetyl-CoA. Pyruvate + CoA + NAD+ <=> Acetyl-CoA + CO2 + NADH + H+ (R00209, EC 1.2.1.104). Catalysed by dihydrolipoyl dehydrogenase: lpdA.
- 2-Oxoglutarate => Succinyl-CoA. 2-Oxoglutarate + CoA + NAD+ <=> Succinyl-CoA + CO2 + NADH + H+ (R08549, EC 1.2.1.105). Catalysed by dihydrolipoyl dehydrogenase: lpdA.
- L-Serine => Ammonia + Pyruvate. L-Serine <=> Pyruvate + Ammonia (R00220, EC 4.3.1.19). Catalysed by threonine dehydratase: ilvA (ACP4CD_02480).

Name of this pathway: Carbon metabolism - Methylomonas stagni
KEGG pathway msta01200
Class: Pathway map
